Membrane Metabolism in Ruminococcus lactaris ATCC 29176
Subsystem of EMBL GEMs Ruminococcus lactaris ATCC 29176, a genome-scale metabolic model of Ruminococcus lactaris ATCC 29176. It holds 9 reactions.
The model file names no subsystems; reactions are grouped by the subsystem or pathway that their identifiers have in BiGG, VMH, KEGG or MetaCyc, so a group may be only a fragment of its pathway.

reaction | equation | compartment | EC | gene rule | PMID
FASm220 | 3 H+ + (S)-Methylmalonyl-CoA + 2 NADPH + Arachidic acid => CO2 + CoA + H2O + 2 NADP+ + Methyl behenic acid | cytosol | - | - | -
FASm240 | 3 H+ + (S)-Methylmalonyl-CoA + 2 NADPH + Methyl behenic acid => CO2 + CoA + H2O + 2 NADP+ + Dimethyl lignoceric acid | cytosol | - | - | -
FASm260 | 3 H+ + (S)-Methylmalonyl-CoA + 2 NADPH + Dimethyl lignoceric acid => CO2 + CoA + H2O + 2 NADP+ + Tri-methyl hexacosanoate | cytosol | - | - | -
FASm280 | 3 H+ + (S)-Methylmalonyl-CoA + 2 NADPH + Tri-methyl hexacosanoate => CO2 + CoA + H2O + 2 NADP+ + Tetra-methyl octacosanoate | cytosol | - | - | -
PDIMAS | 2 H+ + 2 Tetra-methyl octacosanoate + Phthiocerol A => 2 H2O + Phthiocerol dimycocerosate A (Mtb) | cytosol | - | - | -
PREPTHS | 14 H+ + 2 Malonyl-CoA + 2 (S)-Methylmalonyl-CoA + 10 NADPH + Eicosanoyl-ACP (n-C20:0) => 2 CO2 + 4 CoA + 5 H2O + 10 NADP+ + Phthiocerol precursor bound ACP | cytosol | - | - | -
PREPHACPH | H2O + Phthiocerol precursor bound ACP => Acyl carrier protein + H+ + Phthiocerol precursor | cytosol | - | - | -
PHTHDLS | H+ + Phthiocerol precursor => CO2 + Phthiodolone | cytosol | - | - | -
PHTHS | S-Adenosyl-L-methionine + NADPH + Phthiodolone => S-Adenosyl-L-homocysteine + NADP+ + Phthiocerol A | cytosol | - | - | -